Glutathione metabolism in Helicobacter pylori Hp P 41
Subsystem of AGORA2 Helicobacter pylori Hp P 41, a genome-scale metabolic model of Helicobacter pylori Hp P 41, version 2.01. It holds 8 reactions and 7 genes.
Reactions are grouped by the subsystem they have in other AGORA2 strains.

reaction | equation | compartment | EC | gene rule | PMID
(5-Glutamyl)-peptide:amino-acid 5-glutamyltransferase | L-3-Cyanoalanine + L-glutamate + H+ <-> gamma-Glutamyl-beta-cyanoalanine + H2O | cytoplasm | 2.3.2.2 | AYS13_RS06135 | -
(5-Glutamyl)-peptide:amino-acid 5-glutamyltransferase | L-3-Cyanoalanine + L-glutamate + 2 H+ -> gamma-Glutamyl-3-aminopropiononitrile + CO2 + H2O | cytoplasm | 2.3.2.2 | AYS13_RS06135 | -
Alanyl Aminopeptidase (Cys-Gly) | L-cysteinylglycine + H2O -> L-cysteine + Glycine | cytoplasm | 3.4.11.1, 3.4.11.2, 3.4.11.23, 3.4.13.-, 3.4.13.18 | WP_001008111.1 or AYS13_RS07075 or AYS13_RS05050 | -
Gamma-Glutamylcysteine Synthetase | ATP + L-cysteine + L-glutamate -> ADP + gamma-L-Glutamyl-L-cysteine + H+ + phosphate | cytoplasm | 6.3.2.2 | - | -
Glutathione Synthetase | ATP + gamma-L-Glutamyl-L-cysteine + Glycine -> ADP + Reduced glutathione + H+ + phosphate | cytoplasm | 6.3.2.3 | - | -
Glutathione:poly(4-glutamyl-cysteinyl)glycine 4-glutamylcysteinyltransferase | (gamma-Glutamylcysteine)n-glycine + Reduced glutathione <-> [Glu(-Cys)]n+1-Gly + Glycine | cytoplasm | - | WP_001254501.1 | -
Gamma-glutamyltransferase | L-cysteinylglycine + L-glutamate -> Reduced glutathione + H2O | cytoplasm | 2.3.2.2 | AYS13_RS06135 | -
trypanothione:hydroperoxide oxidoreductase | N1,N8-Bis(glutathionyl)spermidine + Hydroperoxide <-> H2O + ROH + Trypanothione disulfide | cytoplasm | - | WP_000412965.1 or WP_000961643.1 | -

Genes: AYS13_RS06135, WP_001008111.1, AYS13_RS07075, AYS13_RS05050, WP_001254501.1, WP_000412965.1, WP_000961643.1